339862.0 (lanl/friendlyNets): Fatty Acid Degradation
Organism: Desulfosporosinus youngiae
11 reactions and 46 genes.
The model file names no subsystems; reactions are grouped by the subsystem or pathway that their identifiers have in BiGG, VMH, KEGG or MetaCyc, so a group may be only a fragment of its pathway.

1. Octanoyl-CoA:oxygen 2-oxidoreductase, EC 1.3.3.6, 1.3.99.-, 1.3.99.13
   Octanoyl-CoA + FAD + H+ <=> (2E)-Octenoyl-CoA + FADH2  (cytosol)
   Genes: EHQ91789.1 or EHQ90751.1 or EHQ88180.1 or EHQ89428.1 or EHQ87936.1 or EHQ88879.1 or EHQ90923.1

2. (S)-3-Hydroxybutanoyl-CoA:NAD+ oxidoreductase, EC 1.1.1.211, 1.1.1.35
   NAD + (S)-3-Hydroxybutyryl-CoA <=> NADH + H+ + Acetoacetyl-CoA  (cytosol)
   Genes: EHQ88871.1 or EHQ89431.1 or EHQ90360.1 or EHQ89424.1 or EHQ89502.1 or EHQ87937.1 or EHQ89775.1 or EHQ87939.1 or EHQ88606.1 or EHQ87858.1 or EHQ87935.1 or EHQ88881.1 or EHQ89503.1 or EHQ88218.1 or EHQ88875.1

3. Acetyl-CoA:acetyl-CoA C-acetyltransferase, EC 2.3.1.9
   2 Acetyl-CoA <=> CoA + Acetoacetyl-CoA  (cytosol)
   Genes: EHQ90804.1 or EHQ87938.1 or EHQ89433.1 or EHQ91238.1 or EHQ88873.1 or EHQ89500.1 or EHQ87941.1 or EHQ90924.1 or EHQ88872.1 or EHQ88880.1 or EHQ89427.1 or EHQ90804.1 or EHQ87938.1 or EHQ89433.1 or EHQ90750.1 or EHQ91238.1 or EHQ88873.1 or EHQ88211.1 or EHQ87941.1 or EHQ89500.1 or EHQ90924.1 or EHQ88872.1 or EHQ88880.1 or EHQ89427.1 or EHQ91790.1

4. Lauroyl-CoA:(acceptor) 2,3-oxidoreductase, EC 1.3.3.6, 1.3.99.-, 1.3.99.13
   Lauroyl-CoA + FAD + H+ <=> (2E)-Dodecenoyl-CoA + FADH2  (cytosol)
   Genes: EHQ91789.1 or EHQ90751.1 or EHQ88180.1 or EHQ89428.1 or EHQ87936.1 or EHQ88879.1 or EHQ90923.1

5. Decanoyl-CoA:(acceptor) 2,3-oxidoreductase, EC 1.3.3.6, 1.3.99.-, 1.3.99.13
   Decanoyl-CoA + FAD + H+ <=> FADH2 + (2E)-Decenoyl-CoA  (cytosol)
   Genes: EHQ91789.1 or EHQ90751.1 or EHQ88180.1 or EHQ89428.1 or EHQ87936.1 or EHQ88879.1 or EHQ90923.1

6. Glutaryl-CoA:(acceptor) 2,3-oxidoreductase (decarboxylating), EC 1.3.99.7
   Glutaryl-CoA + FAD + H+ => CO2 + Crotonyl-CoA + FADH2  (cytosol)
   Genes: EHQ88180.1 or EHQ89428.1 or EHQ87936.1 or EHQ88879.1 or EHQ90923.1

7. Butanoyl-CoA:oxygen 2-oxidoreductase, EC 1.3.3.6, 1.3.8.1, 1.3.99.-
   Crotonyl-CoA + FADH2 => FAD + H+ + Butyryl-CoA  (cytosol)
   Genes: EHQ91789.1 or EHQ90751.1 or EHQ89504.1 or EHQ88219.1 or EHQ89434.1 or EHQ90802.1 or EHQ92033.1 or EHQ87940.1 or EHQ88209.1 or EHQ88870.1 or EHQ90805.1 or EHQ90755.1 or EHQ88180.1 or EHQ89428.1 or EHQ87936.1 or EHQ88879.1 or EHQ90923.1

8. (S)-3-Hydroxybutanoyl-CoA hydro-lyase, EC 4.2.1.-, 4.2.1.17, 4.2.1.55
   (S)-3-Hydroxybutyryl-CoA <=> H2O + Crotonyl-CoA  (cytosol)
   Genes: EHQ87858.1 or EHQ87935.1 or EHQ88881.1 or EHQ89503.1 or EHQ88218.1 or EHQ88875.1

9. Tetradecanoyl-CoA:(acceptor) 2,3-oxidoreductase, EC 1.3.3.6, 1.3.99.-, 1.3.99.13
   FAD + H+ + Myristoyl-CoA <=> (2E)-Tetradecenoyl-CoA + FADH2  (cytosol)
   Genes: EHQ88180.1 or EHQ89428.1 or EHQ87936.1 or EHQ88879.1 or EHQ90923.1

10. Palmitoyl-CoA:oxygen 2-oxidoreductase, EC 1.3.3.6, 1.3.8.9, 1.3.99.-
   FAD + H+ + Palmitoyl-CoA <=> FADH2 + (2E)-Hexadecenoyl-CoA  (cytosol)
   Genes: EHQ91789.1 or EHQ90751.1 or EHQ88180.1 or EHQ89428.1 or EHQ87936.1 or EHQ88879.1 or EHQ90923.1

11. Hexanoyl-CoA:(acceptor) 2,3-oxidoreductase, EC 1.3.3.6, 1.3.8.1, 1.3.99.-
   FAD + H+ + Hexanoyl-CoA <=> (2E)-Hexenoyl-CoA + FADH2  (cytosol)
   Genes: EHQ91789.1 or EHQ90751.1 or EHQ88180.1 or EHQ89428.1 or EHQ87936.1 or EHQ88879.1 or EHQ90923.1